One subsystem of SRR9275431.asm1 (Gibbons-Lab/2021_microbiome_course_data), a genome-scale metabolic model of an organism or community that the file does not name: 8 reactions and 16 genes.
The model file names no subsystems; reactions are grouped by the subsystem or pathway that their identifiers have in BiGG, VMH, KEGG or MetaCyc, so a group may be only a fragment of its pathway.

reaction | equation | compartment | EC | gene rule | PMID
Glutaminase | L-Glutamine + H2O => L-Glutamate + Ammonium | periplasm | 1.4.1.13, 1.4.7.1, 3.5.1.2, 3.5.1.38, 4.3.3.6, 6.3.4.2, 6.3.5.2, 6.3.5.4, 6.3.5.5 | k141_13_102 or k141_89_13 | -
Glutamine synthetase | ATP + L-Glutamate + Ammonium => ADP + L-Glutamine + H+ + Phosphate | cytosol | 6.3.1.2 | k141_129_54 | -
Glutaminase | L-Glutamine + H2O => L-Glutamate + Ammonium | cytosol | 1.4.1.13, 1.4.7.1, 3.5.1.2, 3.5.1.38, 4.3.3.6, 6.3.4.2, 6.3.5.2, 6.3.5.4, 6.3.5.5 | k141_13_108 or k141_2_111 or k141_2_68 or k141_33_56 or k141_49_14 or k141_53_3 or k141_53_4 or k141_89_13 | -
Glutamate Decarboxylase | L-Glutamate + H+ => 4-Aminobutanoate + CO2 | cytosol | 4.1.1.15 | k141_17_239 or k141_49_13 | -
Glutamate dehydrogenase  NAD | L-Glutamate + H2O + NAD+ <=> 2-Oxoglutarate + H+ + NADH + Ammonium | cytosol | 1.4.1.2, 1.4.1.3, 1.4.1.4 | k141_47_18 | -
Glutamate dehydrogenase (NADP) | L-Glutamate + H2O + NADP+ <=> 2-Oxoglutarate + H+ + NADPH + Ammonium | cytosol | 1.4.1.13, 1.4.1.3, 1.4.1.4 | k141_47_18 or (k141_2_111 and k141_53_7) | -
Glutamate synthase  NADH2 | 2-Oxoglutarate + L-Glutamine + H+ + NADH => 2 L-Glutamate + NAD+ | cytosol | 1.4.1.14 | k141_133_194 or k141_2_111 or k141_53_7 or (k141_53_7 and k141_53_8) | -
Glutamate synthase (NADPH) | 2-Oxoglutarate + L-Glutamine + H+ + NADPH => 2 L-Glutamate + NADP+ | cytosol | 1.4.1.13 | k141_133_194 or k141_2_111 or k141_53_7 or (k141_2_111 and k141_53_7) or (k141_53_7 and k141_53_8) | -

Genes: k141_129_54, k141_17_239, k141_49_13, k141_47_18, k141_2_111, k141_53_7, k141_13_108, k141_2_68, k141_33_56, k141_49_14, k141_53_3, k141_53_4, k141_89_13, k141_13_102, k141_133_194, k141_53_8

Subsystem: Glutamate metabolism